Cardiolipin Biosynthesis CL(i-13:0/i-22:0/a-21:0/18:2(9Z,11Z)) (SMP0060252, PW061202)

Organism: Homo sapiens
Category: Disease

Description:
Cardiolipin (CL) is an important component of the inner mitochondrial membrane where it constitutes about 20% of the total lipid composition. It is essential for the optimal function of numerous enzymes that are involved in mitochondrial energy metabolism. (Wikipedia) Cardiolipin biosynthesis occurs mainly in the mitochondria, but there also exists an alternative synthesis route for CDP-diacylglycerol that takes place in the endoplasmic reticulum. This second route may supplement this pathway. All membrane-localized enzymes are coloured dark green in the image. First, dihydroxyacetone phosphate (or glycerone phosphate) from glycolysis is used by the cytosolic enzyme glycerol-3-phosphate dehydrogenase [NAD(+)] to synthesize sn-glycerol 3-phosphate. Second, the mitochondrial outer membrane enzyme glycerol-3-phosphate acyltransferase esterifies an acyl-group to the sn-1 position of sn-glycerol 3-phosphate to form 1-acyl-sn-glycerol 3-phosphate (lysophosphatidic acid or LPA). Third, the enzyme 1-acyl-sn-glycerol-3-phosphate acyltransferase converts LPA into phosphatidic acid (PA or 1,2-diacyl-sn-glycerol 3-phosphate) by esterifying an acyl-group to the sn-2 position of the glycerol backbone. PA is then transferred to the inner mitochondrial membrane to continue cardiolipin synthesis. Fourth, magnesium-dependent phosphatidate cytidylyltransferase catalyzes the conversion of PA into CDP-diacylglycerol. Fifth, CDP-diacylglycerol--glycerol-3-phosphate 3-phosphatidyltransferase synthesizes phosphatidylglycerophosphate (PGP). Sixth, phosphatidylglycerophosphatase and protein-tyrosine phosphatase dephosphorylates PGP to form phosphatidylglycerol (PG). Last, cardiolipin synthase catalyzes the synthesis of cardiolipin by transferring a phosphatidyl group from a second CDP-diacylglycerol to PG. It requires a divalent metal cation cofactor. Newly synthesized cardiolipins undergo remodeling, a process carried out by the enzyme tafazzin. A mutated tafazzin gene disrupts this post-synthetic remodeling and causes Barth syndrome (BTHS), an X-linked human disease (PMID: 16973164). BTHS patients seem to lack acyl specificity and consequently, many potential cardiolipin species can exist (PMID: 16226238).

Reactions and transport:
1. NADH + Dihydroxyacetone phosphate + Hydrogen Ion => NAD + Glycerol 3-phosphate; catalyst: Glycerol-3-phosphate dehydrogenase [NAD(+)], cytoplasmic (GPD1)
2. Isotridecanoyl-CoA + Glycerol 3-phosphate => Coenzyme A + LPA(i-13:0/0:0); catalyst: Glycerol-3-phosphate acyltransferase 1, mitochondrial (GPAM)
3. LPA(i-13:0/0:0) + Isodocosanoyl-CoA => Coenzyme A + PA(i-13:0/i-22:0); catalyst: 1-acyl-sn-glycerol-3-phosphate acyltransferase epsilon (AGPAT5)
4. Cytidine triphosphate + PA(i-13:0/i-22:0) => CDP-DG(i-13:0/i-22:0) + Pyrophosphate; catalyst: Phosphatidate cytidylyltransferase 2 (CDS2); EC 2.7.7.41
5. CDP-DG(i-13:0/i-22:0) + Glycerol 3-phosphate => Cytidine monophosphate + PGP(i-13:0/i-22:0); catalyst: CDP-diacylglycerol--glycerol-3-phosphate 3-phosphatidyltransferase, mitochondrial (PGS1); EC 2.7.8.5
6. Water + PGP(i-13:0/i-22:0) => PG(i-13:0/i-22:0) + Phosphate; catalyst: Phosphatidylglycerophosphatase and protein-tyrosine phosphatase 1 (PTPMT1)
7. PG(i-13:0/i-22:0) + CDP-DG(a-21:0/18:2(9Z,11Z)) => Cytidine monophosphate + CL(i-13:0/i-22:0/a-21:0/18:2(9Z,11Z)); catalyst: Cardiolipin synthase (CRLS1)

Linked pathways:
Glycolysis via Dihydroxyacetone phosphate

Proteins:
Phosphatidate cytidylyltransferase 2 (CDS2, O95674); Cardiolipin synthase (CRLS1, Q9UJA2); CDP-diacylglycerol--glycerol-3-phosphate 3-phosphatidyltransferase, mitochondrial (PGS1, Q32NB8); Glycerol-3-phosphate acyltransferase 1, mitochondrial (GPAM, Q9HCL2); Glycerol-3-phosphate dehydrogenase [NAD(+)], cytoplasmic (GPD1, P21695); Phosphatidylglycerophosphatase and protein-tyrosine phosphatase 1 (PTPMT1, Q8WUK0); 1-acyl-sn-glycerol-3-phosphate acyltransferase epsilon (AGPAT5, Q9NUQ2)

Metabolites:
CDP-DG(a-21:0/18:2(9Z,11Z)); CDP-DG(i-13:0/i-22:0); CL(i-13:0/i-22:0/a-21:0/18:2(9Z,11Z)); Coenzyme A; Cytidine monophosphate; Cytidine triphosphate; Dihydroxyacetone phosphate; Glycerol 3-phosphate; Hydrogen Ion; Isodocosanoyl-CoA; Isotridecanoyl-CoA; LPA(i-13:0/0:0); NAD; NADH; PA(i-13:0/i-22:0); PG(i-13:0/i-22:0); PGP(i-13:0/i-22:0); Phosphate; Pyrophosphate; Water

References:
PMID 16678169, PMID 21173190, PMID 22409430, PMID 18238778, PMID 16460752, PMID 24549054, PMID 7772607, PMID 14702039, PMID 17974005